AGORA2 Streptococcus mutans N66: Pentose phosphate pathway
Organism: Streptococcus mutans N66
13 reactions and 15 genes.

1. ATP:Sedoheptulose 1-Phosphotransferase (HMR_9800), EC 2.7.1.3
   Sedoheptulose + ATP <-> Sedoheptulose 1-phosphate + ADP + H+  (cytosol)
   Genes: SMU76_RS06260
   KEGG R03819

2. Phosphopentomutase (PPM), EC 5.4.2.-, 5.4.2.2, 5.4.2.7
   alpha-D-Ribose 1-phosphate <-> alpha-D-Ribose 5-phosphate  (cytosol)
   Genes: WP_002263210.1 or SMU76_RS04785
   MetaNetX MNXR103115

3. Phosphoribosylpyrophosphate Synthetase (PRPPS), EC 2.7.6.1
   ATP + alpha-D-Ribose 5-phosphate <-> AMP + H+ + 5-Phospho-alpha-D-ribose 1-diphosphate  (cytosol)
   Genes: SMU76_RS05485 or SMU76_RS06615
   MetaNetX MNXR103215

4. Ribose-5-Phosphate Isomerase (RPI), EC 5.3.1.6
   alpha-D-Ribose 5-phosphate <-> D-ribulose 5-phosphate(2-)  (cytosol)
   Genes: SMU76_RS04780 or WP_002263209.1
   MetaNetX MNXR104084

5. Ribulose 5-Phosphate 3-Epimerase (RPE), EC 5.1.3.1
   D-ribulose 5-phosphate(2-) <-> D-xylulose 5-phosphate(2-)  (cytosol)
   Genes: (WP_002264901.1 or SMU76_RS08650) or (WP_002263085.1 or SMU76_RS05220)
   KEGG R01529; MetaNetX MNXR104083

6. Transketolase (TKT1), EC 2.2.1.1
   alpha-D-Ribose 5-phosphate + D-xylulose 5-phosphate(2-) <-> Glyceraldehyde 3-phosphate + Sedoheptulose 7-phosphate  (cytosol)
   Genes: 857124.3.1708_42.peg
   MetaNetX MNXR104868

7. 2-Deoxy-D-ribose-5-phosphate acetaldehyde-lyase (DRPAr), EC 4.1.2.4
   2-deoxy-D-ribose 5-phosphate(2-) <-> Acetaldehyde + Glyceraldehyde 3-phosphate  (cytosol)
   Genes: SMU76_RS06275
   MetaNetX MNXR50871

8. Transketolase (TKT2), EC 2.2.1.1
   D-Erythrose 4-phosphate + D-xylulose 5-phosphate(2-) <-> D-Fructose 6-phosphate + Glyceraldehyde 3-phosphate  (cytosol)
   Genes: 857124.3.1708_42.peg
   KEGG R01830; MetaNetX MNXR104869

9. ATPSedoheptulose 7-phosphate 1-phosphotransferase (PFK_3), EC 2.7.1.11
   ATP + Sedoheptulose 7-phosphate -> ADP + H+ + Sedoheptulose 1,7-bisphosphate  (cytosol)
   Genes: SMU76_RS05980
   MetaNetX MNXR4174

10. Sedoheptulose 1,7-bisphosphate D-glyceraldehyde-3-phosphate-lyase (FBA3), EC 4.1.2.13
   Sedoheptulose 1,7-bisphosphate <-> Dihydroxyacetone phosphate + D-Erythrose 4-phosphate  (cytosol)
   Genes: SMU76_RS00660
   MetaNetX MNXR2186

11. Xylitol Dehydrogenase (D-Xyulose-Forming) (XYLTD_Dr), EC 1.1.1.9
   NAD+ + xylitol <-> H+ + NADH + D-xylulose  (cytosol)
   MetaNetX MNXR84426

12. Xylulokinase (XYLK), EC 2.7.1.17
   ATP + D-xylulose -> ADP + H+ + D-xylulose 5-phosphate(2-)  (cytosol)
   KEGG R01639; MetaNetX MNXR105255

13. 2-Deoxy-D-Ribose 1-Phosphate 1, 5-Phosphomutase Ec:5.4.2.7 (r0570)
   2-Deoxy-D-ribose 1-phosphate <-> 2-deoxy-D-ribose 5-phosphate(2-)  (cytosol)
   Genes: WP_002263210.1 or SMU76_RS04785
   MetaNetX MNXR4396